# Cardiolipin Biosynthesis CL(18:1(11Z)/16:0/18:1(9Z)/18:1(11Z)) (SMP0028429, PW029306)

Organism: Homo sapiens
Category: Metabolite Pathway / Metabolic

## Summary
Cardiolipin (CL) is an important component of the inner mitochondrial membrane where it constitutes about 20% of the total lipid composition. It is essential for the optimal function of numerous enzymes that are involved in mitochondrial energy metabolism. (Wikipedia) Cardiolipin biosynthesis occurs mainly in the mitochondria, but there also exists an alternative synthesis route for CDP-diacylglycerol that takes place in the endoplasmic reticulum. This second route may supplement this pathway. All membrane-localized enzymes are coloured dark green in the image. First, dihydroxyacetone phosphate (or glycerone phosphate) from glycolysis is used by the cytosolic enzyme glycerol-3-phosphate dehydrogenase [NAD(+)] to synthesize sn-glycerol 3-phosphate. Second, the mitochondrial outer membrane enzyme glycerol-3-phosphate acyltransferase esterifies an acyl-group to the sn-1 position of sn-glycerol 3-phosphate to form 1-acyl-sn-glycerol 3-phosphate (lysophosphatidic acid or LPA). Third, the enzyme 1-acyl-sn-glycerol-3-phosphate acyltransferase converts LPA into phosphatidic acid (PA or 1,2-diacyl-sn-glycerol 3-phosphate) by esterifying an acyl-group to the sn-2 position of the glycerol backbone. PA is then transferred to the inner mitochondrial membrane to continue cardiolipin synthesis. Fourth, magnesium-dependent phosphatidate cytidylyltransferase catalyzes the conversion of PA into CDP-diacylglycerol. Fifth, CDP-diacylglycerol--glycerol-3-phosphate 3-phosphatidyltransferase synthesizes phosphatidylglycerophosphate (PGP). Sixth, phosphatidylglycerophosphatase and protein-tyrosine phosphatase dephosphorylates PGP to form phosphatidylglycerol (PG). Last, cardiolipin synthase catalyzes the synthesis of cardiolipin by transferring a phosphatidyl group from a second CDP-diacylglycerol to PG. It requires a divalent metal cation cofactor.

## Reactions
1. NADH + Dihydroxyacetone phosphate + Hydrogen Ion => NAD + Glycerol 3-phosphate; enzyme: Glycerol-3-phosphate dehydrogenase [NAD(+)], cytoplasmic (GPD1)
2. Glycerol 3-phosphate + cis-Vaccenoyl-CoA => Coenzyme A + LPA(18:1(11Z)/0:0); enzyme: Glycerol-3-phosphate acyltransferase 1, mitochondrial (GPAM)
3. Palmityl-CoA + LPA(18:1(11Z)/0:0) => Coenzyme A + PA(18:1(11Z)/16:0); enzyme: 1-acyl-sn-glycerol-3-phosphate acyltransferase epsilon (AGPAT5)
4. Cytidine triphosphate + PA(18:1(11Z)/16:0) => CDP-DG(18:1(11Z)/16:0) + Pyrophosphate; enzyme: Phosphatidate cytidylyltransferase 2 (CDS2); EC 2.7.7.41
5. CDP-DG(18:1(11Z)/16:0) + Glycerol 3-phosphate => Cytidine monophosphate + PGP(18:1(11Z)/16:0); enzyme: CDP-diacylglycerol--glycerol-3-phosphate 3-phosphatidyltransferase, mitochondrial (PGS1); EC 2.7.8.5
6. Water + PGP(18:1(11Z)/16:0) => PG(18:1(11Z)/16:0) + Phosphate; enzyme: Phosphatidylglycerophosphatase and protein-tyrosine phosphatase 1 (PTPMT1)
7. PG(18:1(11Z)/16:0) + CDP-DG(18:1(9Z)/18:1(11Z)) => Cytidine monophosphate + CL(18:1(11Z)/16:0/18:1(9Z)/18:1(11Z)); enzyme: Cardiolipin synthase (CRLS1)

## Linked pathways
Glycolysis via Dihydroxyacetone phosphate

## Proteins
Phosphatidate cytidylyltransferase 2 (CDS2, O95674); Cardiolipin synthase (CRLS1, Q9UJA2); CDP-diacylglycerol--glycerol-3-phosphate 3-phosphatidyltransferase, mitochondrial (PGS1, Q32NB8); Glycerol-3-phosphate acyltransferase 1, mitochondrial (GPAM, Q9HCL2); Glycerol-3-phosphate dehydrogenase [NAD(+)], cytoplasmic (GPD1, P21695); Phosphatidylglycerophosphatase and protein-tyrosine phosphatase 1 (PTPMT1, Q8WUK0); 1-acyl-sn-glycerol-3-phosphate acyltransferase epsilon (AGPAT5, Q9NUQ2)

## Metabolites
CDP-DG(18:1(11Z)/16:0); CDP-DG(18:1(9Z)/18:1(11Z)); CL(18:1(11Z)/16:0/18:1(9Z)/18:1(11Z)); Coenzyme A; Cytidine monophosphate; Cytidine triphosphate; Dihydroxyacetone phosphate; Glycerol 3-phosphate; Hydrogen Ion; LPA(18:1(11Z)/0:0); NAD; NADH; PA(18:1(11Z)/16:0); PG(18:1(11Z)/16:0); PGP(18:1(11Z)/16:0); Palmityl-CoA; Phosphate; Pyrophosphate; Water; cis-Vaccenoyl-CoA

## References
PMID 16678169, PMID 21173190, PMID 22409430, PMID 18238778, PMID 16460752, PMID 24549054, PMID 7772607, PMID 14702039, PMID 17974005